Reactions with no subsystem in Shewanella baltica (part 1 of 3)
Subsystem of Shewanella_baltica_S14_bc11__testmultiplegenomes_RAST_fbamodel_SEED_model (TheMEMOLab/SalmonMicrobialGenomeAtlas_SMGA), a genome-scale metabolic model of Shewanella baltica. It holds 301 reactions and 250 genes.

- FADH2 + Ubiquinone-8 → FAD + H+ + Ubiquinol-8 in the cytosol_0. succinate dehyrdogenase, encoded by Shewanella_baltica_S14_bc11__testmultiplegenomes.RAST.CDS.1918 or Shewanella_baltica_S14_bc11__testmultiplegenomes.RAST.CDS.1919.
- D-glucose-6-phosphate ⇌ D-fructose-6-phosphate in the cytosol_0. D glucose 6 phosphate aldose ketose isomerase (EC 5.3.1.9), encoded by Shewanella_baltica_S14_bc11__testmultiplegenomes.RAST.CDS.3449.
- NAD + 3-Hydroxyisobutyrate ⇌ NADH + H+ + 3-Oxo-2-methylpropanoate in the cytosol_0. 3-Hydroxy-2-methylpropanoate:NAD+ oxidoreductase (EC 1.1.1.31), encoded by (Shewanella_baltica_S14_bc11__testmultiplegenomes.RAST.CDS.1596 or Shewanella_baltica_S14_bc11__testmultiplegenomes.RAST.CDS.18) or Shewanella_baltica_S14_bc11__testmultiplegenomes.RAST.CDS.3016.
- NAD + CoA + 3-Oxo-2-methylpropanoate ⇌ NADH + CO2 + Propionyl-CoA in the cytosol_0. 2-Methyl-3-oxopropanoate:NAD+ oxidoreductase (CoA-propanoylating) (EC 1.2.1.27), encoded by Shewanella_baltica_S14_bc11__testmultiplegenomes.RAST.CDS.3020.
- NAD + Dihydrolipoamide ⇌ NADH + H+ + Lipoamide in the cytosol_0. Dihydrolipoamide:NAD+ oxidoreductase (EC 1.8.1.4), encoded by Shewanella_baltica_S14_bc11__testmultiplegenomes.RAST.CDS.435 or Shewanella_baltica_S14_bc11__testmultiplegenomes.RAST.CDS.435.
- NADP + Protein dithiol ⇌ NADPH + H+ + Protein disulfide in the cytosol_0. protein dithiol NADP plus oxidoreductase (EC 1.8.1.8), encoded by Shewanella_baltica_S14_bc11__testmultiplegenomes.RAST.CDS.3973.
- NADP + H+ + Reducedferredoxin → NADPH + Oxidizedferredoxin in the cytosol_0. Ferredoxin:NADP+ oxidoreductase (EC 1.18.1.2), encoded by Shewanella_baltica_S14_bc11__testmultiplegenomes.RAST.CDS.670.
- 2 H+ + 2 Reducedferredoxin ⇌ 2 Oxidizedferredoxin + H2 in the cytosol_0. hydrogen ferredoxin oxidoreductase (EC 1.12.7.2, 1.12.99.-), encoded by Shewanella_baltica_S14_bc11__testmultiplegenomes.RAST.CDS.3458 or Shewanella_baltica_S14_bc11__testmultiplegenomes.RAST.CDS.363 or Shewanella_baltica_S14_bc11__testmultiplegenomes.RAST.CDS.1017 or Shewanella_baltica_S14_bc11__testmultiplegenomes.RAST.CDS.1016.
- ATP + CoA + fa6 → PPi + AMP + fa6coa in the cytosol_0. FACOAL160(ISO) (EC 6.2.1.3), encoded by Shewanella_baltica_S14_bc11__testmultiplegenomes.RAST.CDS.4224 or Shewanella_baltica_S14_bc11__testmultiplegenomes.RAST.CDS.82 or Shewanella_baltica_S14_bc11__testmultiplegenomes.RAST.CDS.2574 or Shewanella_baltica_S14_bc11__testmultiplegenomes.RAST.CDS.1761 or Shewanella_baltica_S14_bc11__testmultiplegenomes.RAST.CDS.3538.
- Glycerol-3-phosphate + fa6coa → CoA + 1-isohexadecanoyl-sn-glycerol 3-phosphate in the cytosol_0. isohexadecanoyl-glycerol-3-phosphate O-acyltransferase (EC 2.3.1.15), encoded by Shewanella_baltica_S14_bc11__testmultiplegenomes.RAST.CDS.4443.
- CoA + Myristoyl-ACP ⇌ Myristoyl-CoA + ACP in the cytosol_0. Acyl carrier protein acetyltransferase, encoded by Shewanella_baltica_S14_bc11__testmultiplegenomes.RAST.CDS.2782.
- H2O + Myristoyl-CoA → CoA + H+ + Myristic acid in the cytosol_0. myristoyl CoA hydrolase (EC 3.1.2.2), encoded by Shewanella_baltica_S14_bc11__testmultiplegenomes.RAST.CDS.1535.
- H2O + 2-Acyl-sn-glycero-3-phosphoethanolamine tetradecanoyl ⇌ H+ + Glycerophosphoethanolamine + Myristic acid in the cytosol_0. Lysophospholipase L2 (2-acylglycerophosphoethanolamine, n-C14:0) (EC 3.1.1.5), encoded by Shewanella_baltica_S14_bc11__testmultiplegenomes.RAST.CDS.994 or Shewanella_baltica_S14_bc11__testmultiplegenomes.RAST.CDS.4606.
- H2O + 1-Acyl-sn-glycero-3-phosphoethanolamine hexadec-9-enoyl ⇌ H+ + Glycerophosphoethanolamine + hexadecenoate in the cytosol_0. Lysophospholipase L1 (2-acylglycerophosphoethanolamine, n-C16:1) (periplasm) (EC 3.1.1.5), encoded by Shewanella_baltica_S14_bc11__testmultiplegenomes.RAST.CDS.994 or Shewanella_baltica_S14_bc11__testmultiplegenomes.RAST.CDS.4606.
- H2O + 2-Acyl-sn-glycero-3-phosphoethanolamine dodecanoyl ⇌ H+ + Glycerophosphoethanolamine + ddca in the cytosol_0. Lysophospholipase L2 (2-acylglycerophosphoethanolamine, n-C12:0) (EC 3.1.1.5), encoded by Shewanella_baltica_S14_bc11__testmultiplegenomes.RAST.CDS.994 or Shewanella_baltica_S14_bc11__testmultiplegenomes.RAST.CDS.4606.
- H2O + 2-Acyl-sn-glycero-3-phosphoethanolamine (n-C16:0) ⇌ H+ + Palmitate + Glycerophosphoethanolamine in the cytosol_0. Lysophospholipase L2 (2-acylglycerophosphoethanolamine, n-C16:0) (EC 3.1.1.5), encoded by Shewanella_baltica_S14_bc11__testmultiplegenomes.RAST.CDS.994 or Shewanella_baltica_S14_bc11__testmultiplegenomes.RAST.CDS.4606.
- H2O + 1-hexadecanoyl-sn-glycerol 3-phosphate ⇌ 2 H+ + Glycerol-3-phosphate + Palmitate in the cytosol_0. Lysophospholipase L1 (2-acylglycerophosphotidate, n-C16:0) (periplasm) (EC 3.1.1.5), encoded by Shewanella_baltica_S14_bc11__testmultiplegenomes.RAST.CDS.994 or Shewanella_baltica_S14_bc11__testmultiplegenomes.RAST.CDS.4606.
- Glycerol-3-phosphate + Menaquinone 8 → Glycerone-phosphate + Menaquinol 8 in the cytosol_0. glycerol-3-phosphate dehydrogenase (menaquinone-8) (EC 1.1.99.5), encoded by Shewanella_baltica_S14_bc11__testmultiplegenomes.RAST.CDS.909.
- H2O + Glycerone-phosphate → Phosphate + Glycerone in the cytosol_0. Glycerone phosphate phosphohydrolase (alkaline optimum) (EC 3.1.3.1, 3.1.3.2), encoded by Shewanella_baltica_S14_bc11__testmultiplegenomes.RAST.CDS.2421 or Shewanella_baltica_S14_bc11__testmultiplegenomes.RAST.CDS.3941 or Shewanella_baltica_S14_bc11__testmultiplegenomes.RAST.CDS.4372 or Shewanella_baltica_S14_bc11__testmultiplegenomes.RAST.CDS.3779 or Shewanella_baltica_S14_bc11__testmultiplegenomes.RAST.CDS.3940.
- Fumarate + Menaquinol 8 ⇌ Succinate + Menaquinone 8 in the cytosol_0. fumarate reductase (EC 1.3.99.1), encoded by Shewanella_baltica_S14_bc11__testmultiplegenomes.RAST.CDS.1918 and Shewanella_baltica_S14_bc11__testmultiplegenomes.RAST.CDS.1919.
- Fumarate + 2-Demethylmenaquinol 8 ⇌ Succinate + 2-Demethylmenaquinone 8 in the cytosol_0. fumarate reductase (EC 1.3.99.1), encoded by Shewanella_baltica_S14_bc11__testmultiplegenomes.RAST.CDS.1918 and Shewanella_baltica_S14_bc11__testmultiplegenomes.RAST.CDS.1919.
- 3 Fumarate + ProtoporphyrinogenIX ⇌ 3 Succinate + Protoporphyrin in the cytosol_0. protoporphyrinogen oxidase (anaerobic) (EC 1.3.3.4), encoded by Shewanella_baltica_S14_bc11__testmultiplegenomes.RAST.CDS.23 or Shewanella_baltica_S14_bc11__testmultiplegenomes.RAST.CDS.3642 or Shewanella_baltica_S14_bc11__testmultiplegenomes.RAST.CDS.25.
- Succinate + H+ + Cystathionine ⇌ L-Cysteine + O-Succinyl-L-homoserine in the cytosol_0. O-Succinyl-L-homoserine succinate-lyase (adding cysteine) (EC 2.5.1.48), encoded by Shewanella_baltica_S14_bc11__testmultiplegenomes.RAST.CDS.4025.
- H2O + Gly-Cys ⇌ Glycine + L-Cysteine in the cytosol_0. Gly-Cys aminopeptidase (EC 3.4.11.2), encoded by Shewanella_baltica_S14_bc11__testmultiplegenomes.RAST.CDS.3072 or (Shewanella_baltica_S14_bc11__testmultiplegenomes.RAST.CDS.2535 or Shewanella_baltica_S14_bc11__testmultiplegenomes.RAST.CDS.2042) or (Shewanella_baltica_S14_bc11__testmultiplegenomes.RAST.CDS.2492 or Shewanella_baltica_S14_bc11__testmultiplegenomes.RAST.CDS.927) or (Shewanella_baltica_S14_bc11__testmultiplegenomes.RAST.CDS.3279 or Shewanella_baltica_S14_bc11__testmultiplegenomes.RAST.CDS.891) or (Shewanella_baltica_S14_bc11__testmultiplegenomes.RAST.CDS.2042 or Shewanella_baltica_S14_bc11__testmultiplegenomes.RAST.CDS.2535) or Shewanella_baltica_S14_bc11__testmultiplegenomes.RAST.CDS.3740.
- H2O + gly-asp-L ⇌ Glycine + L-Aspartate in the cytosol_0. aminopeptidase (EC 3.4.13.18), encoded by Shewanella_baltica_S14_bc11__testmultiplegenomes.RAST.CDS.3072 or (Shewanella_baltica_S14_bc11__testmultiplegenomes.RAST.CDS.2535 or Shewanella_baltica_S14_bc11__testmultiplegenomes.RAST.CDS.2042) or (Shewanella_baltica_S14_bc11__testmultiplegenomes.RAST.CDS.2492 or Shewanella_baltica_S14_bc11__testmultiplegenomes.RAST.CDS.927) or (Shewanella_baltica_S14_bc11__testmultiplegenomes.RAST.CDS.891 or Shewanella_baltica_S14_bc11__testmultiplegenomes.RAST.CDS.3279) or (Shewanella_baltica_S14_bc11__testmultiplegenomes.RAST.CDS.2535 or Shewanella_baltica_S14_bc11__testmultiplegenomes.RAST.CDS.2042) or Shewanella_baltica_S14_bc11__testmultiplegenomes.RAST.CDS.3740.
- H2O + Gly-Phe ⇌ Glycine + L-Phenylalanine in the cytosol_0. Gly-Phe aminopeptidase (EC 3.4.11.2), encoded by Shewanella_baltica_S14_bc11__testmultiplegenomes.RAST.CDS.3072 or (Shewanella_baltica_S14_bc11__testmultiplegenomes.RAST.CDS.2535 or Shewanella_baltica_S14_bc11__testmultiplegenomes.RAST.CDS.2042) or (Shewanella_baltica_S14_bc11__testmultiplegenomes.RAST.CDS.927 or Shewanella_baltica_S14_bc11__testmultiplegenomes.RAST.CDS.2492) or (Shewanella_baltica_S14_bc11__testmultiplegenomes.RAST.CDS.3279 or Shewanella_baltica_S14_bc11__testmultiplegenomes.RAST.CDS.891) or (Shewanella_baltica_S14_bc11__testmultiplegenomes.RAST.CDS.2535 or Shewanella_baltica_S14_bc11__testmultiplegenomes.RAST.CDS.2042) or Shewanella_baltica_S14_bc11__testmultiplegenomes.RAST.CDS.3740.
- H2O + L-alanylglycine ⇌ Glycine + L-Alanine in the cytosol_0. aminopeptidase (EC 3.4.13.18), encoded by Shewanella_baltica_S14_bc11__testmultiplegenomes.RAST.CDS.3072 or (Shewanella_baltica_S14_bc11__testmultiplegenomes.RAST.CDS.2535 or Shewanella_baltica_S14_bc11__testmultiplegenomes.RAST.CDS.2042) or (Shewanella_baltica_S14_bc11__testmultiplegenomes.RAST.CDS.927 or Shewanella_baltica_S14_bc11__testmultiplegenomes.RAST.CDS.2492) or (Shewanella_baltica_S14_bc11__testmultiplegenomes.RAST.CDS.891 or Shewanella_baltica_S14_bc11__testmultiplegenomes.RAST.CDS.3279) or (Shewanella_baltica_S14_bc11__testmultiplegenomes.RAST.CDS.2535 or Shewanella_baltica_S14_bc11__testmultiplegenomes.RAST.CDS.2042) or Shewanella_baltica_S14_bc11__testmultiplegenomes.RAST.CDS.3740.
- H2O + Gly-Tyr ⇌ Glycine + L-Tyrosine in the cytosol_0. Gly-Try aminopeptidase (EC 3.4.11.2), encoded by Shewanella_baltica_S14_bc11__testmultiplegenomes.RAST.CDS.3072 or (Shewanella_baltica_S14_bc11__testmultiplegenomes.RAST.CDS.2535 or Shewanella_baltica_S14_bc11__testmultiplegenomes.RAST.CDS.2042) or (Shewanella_baltica_S14_bc11__testmultiplegenomes.RAST.CDS.2492 or Shewanella_baltica_S14_bc11__testmultiplegenomes.RAST.CDS.927) or (Shewanella_baltica_S14_bc11__testmultiplegenomes.RAST.CDS.3279 or Shewanella_baltica_S14_bc11__testmultiplegenomes.RAST.CDS.891) or (Shewanella_baltica_S14_bc11__testmultiplegenomes.RAST.CDS.2535 or Shewanella_baltica_S14_bc11__testmultiplegenomes.RAST.CDS.2042) or Shewanella_baltica_S14_bc11__testmultiplegenomes.RAST.CDS.3740.
- H2O + Gly-Gln ⇌ Glycine + L-Glutamine in the cytosol_0. aminopeptidase (EC 3.4.13.18), encoded by Shewanella_baltica_S14_bc11__testmultiplegenomes.RAST.CDS.3072 or (Shewanella_baltica_S14_bc11__testmultiplegenomes.RAST.CDS.2042 or Shewanella_baltica_S14_bc11__testmultiplegenomes.RAST.CDS.2535) or (Shewanella_baltica_S14_bc11__testmultiplegenomes.RAST.CDS.927 or Shewanella_baltica_S14_bc11__testmultiplegenomes.RAST.CDS.2492) or (Shewanella_baltica_S14_bc11__testmultiplegenomes.RAST.CDS.891 or Shewanella_baltica_S14_bc11__testmultiplegenomes.RAST.CDS.3279) or (Shewanella_baltica_S14_bc11__testmultiplegenomes.RAST.CDS.2042 or Shewanella_baltica_S14_bc11__testmultiplegenomes.RAST.CDS.2535) or Shewanella_baltica_S14_bc11__testmultiplegenomes.RAST.CDS.3740.
- H2O + gly-glu-L ⇌ L-Glutamate + Glycine in the cytosol_0. methionyl aminopeptidase, encoded by Shewanella_baltica_S14_bc11__testmultiplegenomes.RAST.CDS.3072 or (Shewanella_baltica_S14_bc11__testmultiplegenomes.RAST.CDS.2535 or Shewanella_baltica_S14_bc11__testmultiplegenomes.RAST.CDS.2042) or (Shewanella_baltica_S14_bc11__testmultiplegenomes.RAST.CDS.927 or Shewanella_baltica_S14_bc11__testmultiplegenomes.RAST.CDS.2492) or (Shewanella_baltica_S14_bc11__testmultiplegenomes.RAST.CDS.3279 or Shewanella_baltica_S14_bc11__testmultiplegenomes.RAST.CDS.891) or (Shewanella_baltica_S14_bc11__testmultiplegenomes.RAST.CDS.2535 or Shewanella_baltica_S14_bc11__testmultiplegenomes.RAST.CDS.2042) or Shewanella_baltica_S14_bc11__testmultiplegenomes.RAST.CDS.3740.
- ATP + L-Glutamate + 10-Formyltetrahydrofolate → ADP + Phosphate + H+ + 10-Formyl-THF-L-glutamate in the cytosol_0. 10-Formyltetrahydrofolate:L-glutamate ligase (ADP-forming) (EC 6.3.2.12, 6.3.2.17), encoded by (Shewanella_baltica_S14_bc11__testmultiplegenomes.RAST.CDS.1618 or Shewanella_baltica_S14_bc11__testmultiplegenomes.RAST.CDS.1617) and (Shewanella_baltica_S14_bc11__testmultiplegenomes.RAST.CDS.1618 or Shewanella_baltica_S14_bc11__testmultiplegenomes.RAST.CDS.1617).
- H2O + ala-L-glu-L ⇌ L-Glutamate + L-Alanine in the cytosol_0. methionyl aminopeptidase, encoded by Shewanella_baltica_S14_bc11__testmultiplegenomes.RAST.CDS.3072 or (Shewanella_baltica_S14_bc11__testmultiplegenomes.RAST.CDS.2535 or Shewanella_baltica_S14_bc11__testmultiplegenomes.RAST.CDS.2042) or (Shewanella_baltica_S14_bc11__testmultiplegenomes.RAST.CDS.927 or Shewanella_baltica_S14_bc11__testmultiplegenomes.RAST.CDS.2492) or (Shewanella_baltica_S14_bc11__testmultiplegenomes.RAST.CDS.3279 or Shewanella_baltica_S14_bc11__testmultiplegenomes.RAST.CDS.891) or (Shewanella_baltica_S14_bc11__testmultiplegenomes.RAST.CDS.2535 or Shewanella_baltica_S14_bc11__testmultiplegenomes.RAST.CDS.2042) or Shewanella_baltica_S14_bc11__testmultiplegenomes.RAST.CDS.3740.
- L-Glutamate + H+ + L-3-Cyanoalanine → H2O + CO2 + gamma-Glutamyl-3-aminopropiononitrile in the cytosol_0. gamma glutamyltranspeptidase family protein (EC 2.3.2.2), encoded by Shewanella_baltica_S14_bc11__testmultiplegenomes.RAST.CDS.1743 or Shewanella_baltica_S14_bc11__testmultiplegenomes.RAST.CDS.676.
- 0.00280616 UDP-N-acetylglucosamine + 0.0311453 Phosphatidylglycerol dioctadecanoyl + 0.00280616 10-Formyltetrahydrofolate + 0.427934 L-Alanine + 0.00280616 Co2+ + 0.00280616 FMN + 0.184355 L-Proline + 0.135407 GTP + 0.375389 L-Leucine + 0.241799 L-Isoleucine + 0.00280616 Siroheme + 0.00280616 Fe2+ + 0.00280616 5-Methyltetrahydrofolate + RNA transcription + 0.00280616 BIOT + 0.00280616 Cu2+ + 0.00280616 GSH + 0.00280616 FAD + 0.0171748 TTP + 0.00280616 Putrescine + 0.0148677 dGTP + 0.00280616 Calomide + 0.00280616 Sulfate + 0.00280616 Mg + 0.219088 L-Glutamate + DNA replication + 0.120677 L-Tyrosine + 0.00280616 NAD + 0.00280616 Riboflavin + 0.50987 Glycine + 0.00280616 ACP + Protein biosynthesis + 35.5403 H2O + 0.285438 L-Lysine + 0.00280616 Tetrahydrofolate + 0.00280616 Ubiquinone-8 + 0.0148677 dCTP + 0.00280616 Cl- + 0.0171748 dATP + 0.0908319 UTP + 0.00280616 Pyridoxal phosphate + 0.0311453 phosphatidylethanolamine dioctadecanoyl + 0.0841036 CTP + 0.211073 L-Threonine + 0.00280616 K+ + 0.00280616 S-Adenosyl-L-methionine + 0.0250106 Bactoprenyl diphosphate + 0.00280616 Heme + 0.00280616 Spermidine + 0.0761465 L-Cysteine + 0.200831 L-Aspartate + 0.00280616 Mn2+ + 0.200831 L-Asparagine + 0.0250106 Peptidoglycan polymer (n subunits) + 40.1102 ATP + 0.00280616 Zn2+ + 0.00280616 2-Demethylmenaquinone 8 + 0.246697 L-Arginine + 0.00280616 fe3 + 0.00280616 Menaquinone 8 + 0.00280616 NADP + 0.154519 L-Phenylalanine + 0.0792636 L-Histidine + 0.127801 L-Methionine + 0.219088 L-Glutamine + 0.0311453 Stearoylcardiolipin (B. subtilis) + 0.0250106 core oligosaccharide lipid A + 0.00280616 CoA + 0.179456 L-Serine + 0.00280616 Ca2+ + 0.352233 L-Valine + 0.00280616 TPP + 0.0472019 L-Tryptophan → 0.0250106 Peptidoglycan polymer (n-1 subunits) + 39.9972 Phosphate + 40 ADP + Biomass + 0.00280616 Dimethylbenzimidazole + 0.00280616 Cobinamide + 0.484603 PPi + 40 H+ + 0.00280616 apo-ACP in the cytosol_0. GramNegativeBiomass auto biomass, no gene assigned.
- Undecaprenyl-diphospho-N-acetylmuramoyl--N-acetylglucosamine-L-ala-D-glu-meso-2-6-diaminopimeloyl-D-ala-D-ala + Peptidoglycan polymer (n-1 subunits) ⇌ Bactoprenyl diphosphate + Peptidoglycan polymer (n subunits) in the cytosol_0. Peptidoglycan subunit synthesis, encoded by Shewanella_baltica_S14_bc11__testmultiplegenomes.RAST.CDS.73 or Shewanella_baltica_S14_bc11__testmultiplegenomes.RAST.CDS.618 or Shewanella_baltica_S14_bc11__testmultiplegenomes.RAST.CDS.72 or Shewanella_baltica_S14_bc11__testmultiplegenomes.RAST.CDS.257.
- H2O + ala-L-Thr-L ⇌ L-Alanine + L-Threonine in the cytosol_0. methionyl aminopeptidase, encoded by Shewanella_baltica_S14_bc11__testmultiplegenomes.RAST.CDS.3072 or (Shewanella_baltica_S14_bc11__testmultiplegenomes.RAST.CDS.2535 or Shewanella_baltica_S14_bc11__testmultiplegenomes.RAST.CDS.2042) or (Shewanella_baltica_S14_bc11__testmultiplegenomes.RAST.CDS.2492 or Shewanella_baltica_S14_bc11__testmultiplegenomes.RAST.CDS.927) or (Shewanella_baltica_S14_bc11__testmultiplegenomes.RAST.CDS.3279 or Shewanella_baltica_S14_bc11__testmultiplegenomes.RAST.CDS.891) or (Shewanella_baltica_S14_bc11__testmultiplegenomes.RAST.CDS.2535 or Shewanella_baltica_S14_bc11__testmultiplegenomes.RAST.CDS.2042) or Shewanella_baltica_S14_bc11__testmultiplegenomes.RAST.CDS.3740.
- H2O + Ala-Gln ⇌ L-Alanine + L-Glutamine in the cytosol_0. aminopeptidase (EC 3.4.13.18), encoded by Shewanella_baltica_S14_bc11__testmultiplegenomes.RAST.CDS.3072 or (Shewanella_baltica_S14_bc11__testmultiplegenomes.RAST.CDS.2042 or Shewanella_baltica_S14_bc11__testmultiplegenomes.RAST.CDS.2535) or (Shewanella_baltica_S14_bc11__testmultiplegenomes.RAST.CDS.2492 or Shewanella_baltica_S14_bc11__testmultiplegenomes.RAST.CDS.927) or (Shewanella_baltica_S14_bc11__testmultiplegenomes.RAST.CDS.891 or Shewanella_baltica_S14_bc11__testmultiplegenomes.RAST.CDS.3279) or (Shewanella_baltica_S14_bc11__testmultiplegenomes.RAST.CDS.2042 or Shewanella_baltica_S14_bc11__testmultiplegenomes.RAST.CDS.2535) or Shewanella_baltica_S14_bc11__testmultiplegenomes.RAST.CDS.3740.
- H2O + ala-L-asp-L ⇌ L-Alanine + L-Aspartate in the cytosol_0. aminopeptidase (EC 3.4.13.18), encoded by Shewanella_baltica_S14_bc11__testmultiplegenomes.RAST.CDS.3072 or (Shewanella_baltica_S14_bc11__testmultiplegenomes.RAST.CDS.2042 or Shewanella_baltica_S14_bc11__testmultiplegenomes.RAST.CDS.2535) or (Shewanella_baltica_S14_bc11__testmultiplegenomes.RAST.CDS.2492 or Shewanella_baltica_S14_bc11__testmultiplegenomes.RAST.CDS.927) or (Shewanella_baltica_S14_bc11__testmultiplegenomes.RAST.CDS.3279 or Shewanella_baltica_S14_bc11__testmultiplegenomes.RAST.CDS.891) or (Shewanella_baltica_S14_bc11__testmultiplegenomes.RAST.CDS.2042 or Shewanella_baltica_S14_bc11__testmultiplegenomes.RAST.CDS.2535) or Shewanella_baltica_S14_bc11__testmultiplegenomes.RAST.CDS.3740.
- H2O + Ala-His ⇌ L-Alanine + L-Histidine in the cytosol_0. aminopeptidase (EC 3.4.13.18), encoded by Shewanella_baltica_S14_bc11__testmultiplegenomes.RAST.CDS.3072 or (Shewanella_baltica_S14_bc11__testmultiplegenomes.RAST.CDS.2042 or Shewanella_baltica_S14_bc11__testmultiplegenomes.RAST.CDS.2535) or (Shewanella_baltica_S14_bc11__testmultiplegenomes.RAST.CDS.927 or Shewanella_baltica_S14_bc11__testmultiplegenomes.RAST.CDS.2492) or (Shewanella_baltica_S14_bc11__testmultiplegenomes.RAST.CDS.891 or Shewanella_baltica_S14_bc11__testmultiplegenomes.RAST.CDS.3279) or (Shewanella_baltica_S14_bc11__testmultiplegenomes.RAST.CDS.2042 or Shewanella_baltica_S14_bc11__testmultiplegenomes.RAST.CDS.2535) or Shewanella_baltica_S14_bc11__testmultiplegenomes.RAST.CDS.3740.
- H2O + H+ + met-L-ala-L ⇌ L-Alanine + L-Methionine in the cytosol_0. methionyl aminopeptidase, encoded by Shewanella_baltica_S14_bc11__testmultiplegenomes.RAST.CDS.3072 or (Shewanella_baltica_S14_bc11__testmultiplegenomes.RAST.CDS.2535 or Shewanella_baltica_S14_bc11__testmultiplegenomes.RAST.CDS.2042) or (Shewanella_baltica_S14_bc11__testmultiplegenomes.RAST.CDS.2492 or Shewanella_baltica_S14_bc11__testmultiplegenomes.RAST.CDS.927) or (Shewanella_baltica_S14_bc11__testmultiplegenomes.RAST.CDS.891 or Shewanella_baltica_S14_bc11__testmultiplegenomes.RAST.CDS.3279) or (Shewanella_baltica_S14_bc11__testmultiplegenomes.RAST.CDS.2535 or Shewanella_baltica_S14_bc11__testmultiplegenomes.RAST.CDS.2042) or Shewanella_baltica_S14_bc11__testmultiplegenomes.RAST.CDS.3740.
- H2O + L-Methionine + trdox ⇌ trdrd + L-Methionine (R)-S-oxide in the cytosol_0. L methionine thioredoxin disulfide S oxidoreductase L methionine R S oxide forming (EC 1.8.4.14), encoded by Shewanella_baltica_S14_bc11__testmultiplegenomes.RAST.CDS.2496.
- H2S2O3 + O-Acetyl-L-serine + trdrd → Acetate + H+ + Sulfite + L-Cysteine + trdox in the cytosol_0. O3 acetyl L serine thiosulfate 2 amino 2 carboxyethyltransferase reducing L cysteine forming (EC 2.5.1.47, 2.5.1.49), encoded by Shewanella_baltica_S14_bc11__testmultiplegenomes.RAST.CDS.1702.
- 3-phosphoadenylylsulfate + glutaredoxin (reduced) ⇌ Adenosine 3-5-bisphosphate + H+ + Sulfite + glutaredoxin (oxidized) in the cytosol_0. phosphoadenylyl-sulfate reductase (glutaredoxin) (EC 1.8.4.8), encoded by Shewanella_baltica_S14_bc11__testmultiplegenomes.RAST.CDS.2748.
- H2O + Adenosine 3-5-bisphosphate → Phosphate + AMP in the cytosol_0. Adenosine 3 5 bisphosphate 3 phosphohydrolase (EC 3.1.3.7), encoded by Shewanella_baltica_S14_bc11__testmultiplegenomes.RAST.CDS.3046 or Shewanella_baltica_S14_bc11__testmultiplegenomes.RAST.CDS.182.
- ADP + glutaredoxin (reduced) ⇌ H2O + dADP + glutaredoxin (oxidized) in the cytosol_0. ribonucleoside-diphosphate reductase (ADP) (glutaredoxin), encoded by Shewanella_baltica_S14_bc11__testmultiplegenomes.RAST.CDS.2748.
- H+ + dATP + GMP ⇌ GDP + dADP in the cytosol_0. guanylate kinase (GMP:dATP), encoded by Shewanella_baltica_S14_bc11__testmultiplegenomes.RAST.CDS.4220.
- CDP + glutaredoxin (reduced) ⇌ H2O + dCDP + glutaredoxin (oxidized) in the cytosol_0. ribonucleoside-diphosphate reductase (CDP) (glutaredoxin), encoded by Shewanella_baltica_S14_bc11__testmultiplegenomes.RAST.CDS.2748.
- UDP + glutaredoxin (reduced) ⇌ H2O + dUDP + glutaredoxin (oxidized) in the cytosol_0. ribonucleoside-diphosphate reductase (UDP) (glutaredoxin), encoded by Shewanella_baltica_S14_bc11__testmultiplegenomes.RAST.CDS.2748.
- H2O + trdox + Peptide-L-methionine ⇌ trdrd + Peptide-L-methionine (R)-S-oxide in the cytosol_0. peptide-methionine:thioredoxin-disulfide S-oxidoreductase (EC 1.8.4.12), encoded by Shewanella_baltica_S14_bc11__testmultiplegenomes.RAST.CDS.2581.
- APS + trdrd → AMP + H+ + Sulfite + trdox in the cytosol_0. AMP sulfite thioredoxin disulfide oxidoreductaseadenosine 5 phosphosulfate forming (EC 1.8.4.10), encoded by Shewanella_baltica_S14_bc11__testmultiplegenomes.RAST.CDS.3660.
- H2O2 + trdrd → 2 H2O + trdox in the cytosol_0. hydrogen peroxide reductase (thioredoxin) (EC 1.11.1.-), encoded by Shewanella_baltica_S14_bc11__testmultiplegenomes.RAST.CDS.1820.
- H2O + Gly-Met ⇌ Glycine + L-Methionine in the cytosol_0. aminopeptidase (EC 3.4.13.18), encoded by Shewanella_baltica_S14_bc11__testmultiplegenomes.RAST.CDS.3072 or (Shewanella_baltica_S14_bc11__testmultiplegenomes.RAST.CDS.2535 or Shewanella_baltica_S14_bc11__testmultiplegenomes.RAST.CDS.2042) or (Shewanella_baltica_S14_bc11__testmultiplegenomes.RAST.CDS.927 or Shewanella_baltica_S14_bc11__testmultiplegenomes.RAST.CDS.2492) or (Shewanella_baltica_S14_bc11__testmultiplegenomes.RAST.CDS.891 or Shewanella_baltica_S14_bc11__testmultiplegenomes.RAST.CDS.3279) or (Shewanella_baltica_S14_bc11__testmultiplegenomes.RAST.CDS.2535 or Shewanella_baltica_S14_bc11__testmultiplegenomes.RAST.CDS.2042) or Shewanella_baltica_S14_bc11__testmultiplegenomes.RAST.CDS.3740.
- H2O + Gly-Leu ⇌ Glycine + L-Leucine in the cytosol_0. Gly-Leu aminopeptidase (EC 3.4.11.2), encoded by Shewanella_baltica_S14_bc11__testmultiplegenomes.RAST.CDS.3072 or (Shewanella_baltica_S14_bc11__testmultiplegenomes.RAST.CDS.2535 or Shewanella_baltica_S14_bc11__testmultiplegenomes.RAST.CDS.2042) or (Shewanella_baltica_S14_bc11__testmultiplegenomes.RAST.CDS.2492 or Shewanella_baltica_S14_bc11__testmultiplegenomes.RAST.CDS.927) or (Shewanella_baltica_S14_bc11__testmultiplegenomes.RAST.CDS.891 or Shewanella_baltica_S14_bc11__testmultiplegenomes.RAST.CDS.3279) or (Shewanella_baltica_S14_bc11__testmultiplegenomes.RAST.CDS.2042 or Shewanella_baltica_S14_bc11__testmultiplegenomes.RAST.CDS.2535) or Shewanella_baltica_S14_bc11__testmultiplegenomes.RAST.CDS.3740.
- H2O + gly-asn-L ⇌ Glycine + L-Asparagine in the cytosol_0. methionyl aminopeptidase, encoded by Shewanella_baltica_S14_bc11__testmultiplegenomes.RAST.CDS.3072 or (Shewanella_baltica_S14_bc11__testmultiplegenomes.RAST.CDS.2535 or Shewanella_baltica_S14_bc11__testmultiplegenomes.RAST.CDS.2042) or (Shewanella_baltica_S14_bc11__testmultiplegenomes.RAST.CDS.927 or Shewanella_baltica_S14_bc11__testmultiplegenomes.RAST.CDS.2492) or (Shewanella_baltica_S14_bc11__testmultiplegenomes.RAST.CDS.891 or Shewanella_baltica_S14_bc11__testmultiplegenomes.RAST.CDS.3279) or (Shewanella_baltica_S14_bc11__testmultiplegenomes.RAST.CDS.2535 or Shewanella_baltica_S14_bc11__testmultiplegenomes.RAST.CDS.2042) or Shewanella_baltica_S14_bc11__testmultiplegenomes.RAST.CDS.3740.
- O2 + L-Phenylalanine + Tetrahydrobiopterin → L-Tyrosine + 4a-Hydroxytetrahydrobiopterin in the cytosol_0. L phenylalanine tetrahydrobiopterin oxygen oxidoreductase4 hydroxylating (EC 1.14.16.1), encoded by Shewanella_baltica_S14_bc11__testmultiplegenomes.RAST.CDS.3035.
- 4a-Hydroxytetrahydrobiopterin ⇌ H2O + Dihydrobiopterin in the cytosol_0. 4a-hydroxytetrahydrobiopterin hydro-lyase (EC 4.2.1.96), encoded by Shewanella_baltica_S14_bc11__testmultiplegenomes.RAST.CDS.3034.
- NADH + H+ + 2-Demethylmenaquinone 8 → NAD + 2-Demethylmenaquinol 8 in the cytosol_0. quinone reductase (EC 1.6.5.2, 1.6.5.3), encoded by Shewanella_baltica_S14_bc11__testmultiplegenomes.RAST.CDS.3424.
- NADH + H+ + Menaquinone 8 → NAD + Menaquinol 8 in the cytosol_0. NADH dehydrogenase (menaquinone-8 & 0 protons) (EC 1.6.5.3), encoded by Shewanella_baltica_S14_bc11__testmultiplegenomes.RAST.CDS.3424.
- S-Dihydroorotate + Menaquinone 8 → Orotate + Menaquinol 8 in the cytosol_0. dihydroorotic acid (menaquinone-8) (EC 1.3.3.1), encoded by Shewanella_baltica_S14_bc11__testmultiplegenomes.RAST.CDS.2485.
- Glycerol-3-phosphate + CDP-1,2-diisopentadecanoylglycerol ⇌ CMP + Diisopentadecanoylphosphatidylglycerophosphate in the cytosol_0. isopentadecanoyl-CDPdiacylglycerol:sn-glycerol-3-phosphate 3-phosphatidyltransferase (EC 2.7.8.5), encoded by Shewanella_baltica_S14_bc11__testmultiplegenomes.RAST.CDS.1811.
- H2O + Diisopentadecanoylphosphatidylglycerophosphate → Phosphate + H+ + Diisopentadecanoylphosphatidylglycerol in the cytosol_0. isopentadecanoyl-Phosphatidylglycerophosphate phosphohydrolase (EC 3.1.3.27), encoded by Shewanella_baltica_S14_bc11__testmultiplegenomes.RAST.CDS.1174 or Shewanella_baltica_S14_bc11__testmultiplegenomes.RAST.CDS.372.
- Glycerol-3-phosphate + fa4coa → CoA + 1-anteisopentadecanoyl-sn-glycerol 3-phosphate in the cytosol_0. anteisopentadecanoyl-glycerol-3-phosphate O-acyltransferase (EC 2.3.1.15), encoded by Shewanella_baltica_S14_bc11__testmultiplegenomes.RAST.CDS.4443.
- Glycerol-3-phosphate + fa11coa → CoA + 1-isoheptadecanoyl-sn-glycerol 3-phosphate in the cytosol_0. isoheptadecanoyl-glycerol-3-phosphate O-acyltransferase (EC 2.3.1.15), encoded by Shewanella_baltica_S14_bc11__testmultiplegenomes.RAST.CDS.4443.
- H2O + 2-dodecanoyl-sn-glycerol 3-phosphate ⇌ 2 H+ + Glycerol-3-phosphate + ddca in the cytosol_0. Lysophospholipase L2 (2-acylglycerophosphotidate, n-C12:0) (EC 3.1.1.5), encoded by Shewanella_baltica_S14_bc11__testmultiplegenomes.RAST.CDS.994 or Shewanella_baltica_S14_bc11__testmultiplegenomes.RAST.CDS.4606.
- H2O + 1-dodecanoyl-sn-glycerol 3-phosphate ⇌ H+ + Glycerol-3-phosphate + ddca in the cytosol_0. Lysophospholipase L1 (2-acylglycerophosphotidate, n-C12:0) (periplasm) (EC 3.1.1.5), encoded by Shewanella_baltica_S14_bc11__testmultiplegenomes.RAST.CDS.994 or Shewanella_baltica_S14_bc11__testmultiplegenomes.RAST.CDS.4606.
- H2O + 2-octadec-11-enoyl-sn-glycerol 3-phosphate ⇌ 2 H+ + Glycerol-3-phosphate + octadecenoate in the cytosol_0. Lysophospholipase L2 (2-acylglycerophosphotidate, n-C18:1) (EC 3.1.1.5), encoded by Shewanella_baltica_S14_bc11__testmultiplegenomes.RAST.CDS.994 or Shewanella_baltica_S14_bc11__testmultiplegenomes.RAST.CDS.4606.
- H2O + 1-octadec-11-enoyl-sn-glycerol 3-phosphate ⇌ 2 H+ + Glycerol-3-phosphate + octadecenoate in the cytosol_0. Lysophospholipase L1 (2-acylglycerophosphotidate, n-C18:1) (periplasm) (EC 3.1.1.5), encoded by Shewanella_baltica_S14_bc11__testmultiplegenomes.RAST.CDS.994 or Shewanella_baltica_S14_bc11__testmultiplegenomes.RAST.CDS.4606.
- Glycerol-3-phosphate + CDP-1,2-dianteisopentadecanoylglycerol ⇌ CMP + Dianteisopentadecanoylphosphatidylglycerophosphate in the cytosol_0. anteisopentadecanoyl-CDPdiacylglycerol:sn-glycerol-3-phosphate 3-phosphatidyltransferase (EC 2.7.8.5), encoded by Shewanella_baltica_S14_bc11__testmultiplegenomes.RAST.CDS.1811.
- H2O + Dianteisopentadecanoylphosphatidylglycerophosphate → Phosphate + H+ + Dianteisopentadecanoylphosphatidylglycerol in the cytosol_0. anteisopentadecanoyl-Phosphatidylglycerophosphate phosphohydrolase (EC 3.1.3.27), encoded by Shewanella_baltica_S14_bc11__testmultiplegenomes.RAST.CDS.1174 or Shewanella_baltica_S14_bc11__testmultiplegenomes.RAST.CDS.372.
- H+ + Glycerol-3-phosphate + Octadecanoyl-ACP → ACP + 1-octadecanoyl-sn-glycerol 3-phosphate in the cytosol_0. glycerol-3-phosphate acyltransferase (C18:0) (EC 2.3.1.15), encoded by Shewanella_baltica_S14_bc11__testmultiplegenomes.RAST.CDS.4443.
- CoA + H+ + Octodecanoyl-ACP ⇌ strcoa + ACP in the cytosol_0. stearyl-ACP:[acyl-carrier-protein] transferase (EC 2.3.1.3), encoded by Shewanella_baltica_S14_bc11__testmultiplegenomes.RAST.CDS.2782.
- ATP + ACP + hexadecenoate → PPi + AMP + 2 H+ + Hexadecenoyl-ACP in the cytosol_0. acyl-[acyl-carrier-protein] synthetase  (n-C16:1) (EC 6.2.1.20), encoded by Shewanella_baltica_S14_bc11__testmultiplegenomes.RAST.CDS.185 or (Shewanella_baltica_S14_bc11__testmultiplegenomes.RAST.CDS.2780 or Shewanella_baltica_S14_bc11__testmultiplegenomes.RAST.CDS.4235 or Shewanella_baltica_S14_bc11__testmultiplegenomes.RAST.CDS.4236).
- 2 H+ + Glycerol-3-phosphate + Hexadecenoyl-ACP → ACP + 1-hexadec-9-enoyl-sn-glycerol 3-phosphate in the cytosol_0. glycerol-3-phosphate acyltransferase (C16:1) (EC 2.3.1.15), encoded by Shewanella_baltica_S14_bc11__testmultiplegenomes.RAST.CDS.4443.
- ATP + Palmitate + ACP → PPi + AMP + 2 H+ + Palmitoyl-ACP in the cytosol_0. palmitate acyl carrier protein ligase (EC 6.2.1.20), encoded by Shewanella_baltica_S14_bc11__testmultiplegenomes.RAST.CDS.185.
- 2 H+ + Glycerol-3-phosphate + Palmitoyl-ACP → ACP + 1-hexadecanoyl-sn-glycerol 3-phosphate in the cytosol_0. glycerol-3-phosphate acyltransferase (C16:0) (EC 2.3.1.15), encoded by Shewanella_baltica_S14_bc11__testmultiplegenomes.RAST.CDS.4443 or (Shewanella_baltica_S14_bc11__testmultiplegenomes.RAST.CDS.4235 or Shewanella_baltica_S14_bc11__testmultiplegenomes.RAST.CDS.2780 or Shewanella_baltica_S14_bc11__testmultiplegenomes.RAST.CDS.4236).
- ATP + octanoate + ACP → PPi + AMP + H+ + Octanoyl-ACP in the cytosol_0. acyl-[acyl-carrier-protein] synthetase  (n-C8:0) (EC 6.2.1.20, 6.2.1.47), encoded by Shewanella_baltica_S14_bc11__testmultiplegenomes.RAST.CDS.185.
- ATP + ddca + ACP → PPi + AMP + H+ + Dodecanoyl-ACP in the cytosol_0. laurate acyl carrier protein ligase (EC 6.2.1.20), encoded by (Shewanella_baltica_S14_bc11__testmultiplegenomes.RAST.CDS.4236 or Shewanella_baltica_S14_bc11__testmultiplegenomes.RAST.CDS.2780 or Shewanella_baltica_S14_bc11__testmultiplegenomes.RAST.CDS.4235) or Shewanella_baltica_S14_bc11__testmultiplegenomes.RAST.CDS.185.
- Glycerol-3-phosphate + Dodecanoyl-ACP → ACP + 1-dodecanoyl-sn-glycerol 3-phosphate in the cytosol_0. glycerol-3-phosphate acyltransferase (C12:0) (EC 2.3.1.15), encoded by Shewanella_baltica_S14_bc11__testmultiplegenomes.RAST.CDS.4443 or (Shewanella_baltica_S14_bc11__testmultiplegenomes.RAST.CDS.4236 or Shewanella_baltica_S14_bc11__testmultiplegenomes.RAST.CDS.2780 or Shewanella_baltica_S14_bc11__testmultiplegenomes.RAST.CDS.4235).
- ATP + ACP + tetradecenoate → PPi + AMP + 2 H+ + Tetradecenoyl-ACP in the cytosol_0. acyl-[acyl-carrier-protein] synthetase  (n-C14:1) (EC 6.2.1.20), encoded by Shewanella_baltica_S14_bc11__testmultiplegenomes.RAST.CDS.2780 or Shewanella_baltica_S14_bc11__testmultiplegenomes.RAST.CDS.4235 or Shewanella_baltica_S14_bc11__testmultiplegenomes.RAST.CDS.4236.
- 2 H+ + Glycerol-3-phosphate + Tetradecenoyl-ACP → ACP + 1-tetradec-7-enoyl-sn-glycerol 3-phosphate in the cytosol_0. glycerol-3-phosphate acyltransferase (C14:1) (EC 2.3.1.15), encoded by Shewanella_baltica_S14_bc11__testmultiplegenomes.RAST.CDS.4443 or (Shewanella_baltica_S14_bc11__testmultiplegenomes.RAST.CDS.4236 or Shewanella_baltica_S14_bc11__testmultiplegenomes.RAST.CDS.2780 or Shewanella_baltica_S14_bc11__testmultiplegenomes.RAST.CDS.4235).
- H2O + 1-tetradec-7-enoyl-sn-glycerol 3-phosphate → 2 H+ + Glycerol-3-phosphate + tetradecenoate in the cytosol_0. Lysophospholipase L1 (2-acylglycerophosphotidate, n-C14:1) (periplasm) (EC 3.1.1.5), encoded by Shewanella_baltica_S14_bc11__testmultiplegenomes.RAST.CDS.994 or Shewanella_baltica_S14_bc11__testmultiplegenomes.RAST.CDS.4606.
- Glycerol-3-phosphate + CDP-1,2-dihexadecanoylglycerol ⇌ CMP + Phosphatidylglycerophosphate dihexadecanoyl in the cytosol_0. Phosphatidylglycerol synthase (n-C16:0) (EC 2.7.8.5), encoded by Shewanella_baltica_S14_bc11__testmultiplegenomes.RAST.CDS.1811.
- H2O + Phosphatidylglycerophosphate dihexadecanoyl → Phosphate + H+ + Phosphatidylglycerol dihexadecanoyl in the cytosol_0. phosphatidylglycerol phosphate phosphatase (n-C16:0) (EC 3.1.3.27), encoded by Shewanella_baltica_S14_bc11__testmultiplegenomes.RAST.CDS.1174 or Shewanella_baltica_S14_bc11__testmultiplegenomes.RAST.CDS.372.
- applipoprotein + Phosphatidylglycerol dihexadecanoyl ⇌ H+ + Lipoprotein + 2-Acyl-sn-glycero-3-phosphoglycerol hexadecanoyl in the cytosol_0. apolipoprotein N-acyltransferase (phosphatidylglycerol, periplasm), encoded by Shewanella_baltica_S14_bc11__testmultiplegenomes.RAST.CDS.1068.
- applipoprotein + phosphatidylethanolamine dihexadecanoyl ⇌ H+ + Lipoprotein + 2-Acyl-sn-glycero-3-phosphoethanolamine (n-C16:0) in the cytosol_0. apolipoprotein N-acyltransferase (phosphatidylethanolamine, periplasm), encoded by Shewanella_baltica_S14_bc11__testmultiplegenomes.RAST.CDS.1068.
- ATP + Palmitate + 2-Acyl-sn-glycero-3-phosphoethanolamine (n-C16:0) → PPi + AMP + H+ + phosphatidylethanolamine dihexadecanoyl in the cytosol_0. 2-acyl-glycerophospho-ethanolamine acyltransferase (n-C16:0) (EC 2.3.1.40), encoded by Shewanella_baltica_S14_bc11__testmultiplegenomes.RAST.CDS.185.
- ATP + Palmitate + 2-Acyl-sn-glycero-3-phosphoglycerol hexadecanoyl → PPi + AMP + H+ + Phosphatidylglycerol dihexadecanoyl in the cytosol_0. 2-acyl-glycerophospho-glycerol acyltransferase (n-C16:0) (EC 2.3.1.40), encoded by Shewanella_baltica_S14_bc11__testmultiplegenomes.RAST.CDS.185.